One subsystem of Path2Models BMID000000140344, a genome-scale metabolic model of Anaplasma phagocytophilum (strain HZ): 3 reactions and 7 genes.
The model assigns no subsystems; reactions are grouped by the KEGG pathway of their KEGG reaction, so a group may be only a fragment of its pathway. Arrows are two-way because the pipeline did not curate directions.

1. L-Glutamine amidohydrolase, EC 1.4.1.13, 1.4.7.1, 3.5.1.2, 3.5.1.38, 4.3.3.6, 6.3.5.4, 6.3.5.5
   H2O + L-glutamine zwitterion <-> NH4(+) + L-glutamate  (intracellular)
   Genes: APH_1061 or APH_1246 or MetaCyc_GHPM_248_MONOMER or MetaCyc_GHPM_380_MONOMER

2. L-glutamate:NAD+ oxidoreductase (deaminating), EC 1.4.1.2, 1.4.1.3, 1.4.1.4
   H2O + NAD(+) + L-glutamate <-> H(+) + NADH(2-) + NH4(+) + 2-oxoglutarate  (intracellular)
   Genes: APH_0553 or APH_0660 or MetaCyc_GHPM_553_MONOMER

3. L-Glutamate:NADP+ oxidoreductase (deaminating), EC 1.4.1.13, 1.4.1.2, 1.4.1.3, 1.4.1.4
   H2O + NADP(+) + L-glutamate <-> H(+) + NH4(+) + 2-oxoglutarate + NADPH  (intracellular)
   Genes: APH_0553 or APH_0660

Genes: APH_0553, APH_0660, MetaCyc_GHPM_553_MONOMER, APH_1061, APH_1246, MetaCyc_GHPM_248_MONOMER, MetaCyc_GHPM_380_MONOMER

Subsystem: D-Glutamine and D-glutamate metabolism